Metabolic pathways - Mangrovibacter phragmitis (part 4 of 10)
KEGG pathway mphg01100
Organism: Mangrovibacter phragmitis (Prokaryotes > Bacteria > Enterobacteria > Mangrovibacter)
Genes are placed on KEGG's reference pathway by orthology. The organism may not use every step.

UDP-MurNAc biosynthesis, Fru-6P => UDP-MurNAc (module M00995, complete in this genome):
1. D-Fructose 6-phosphate <=> D-Glucosamine 6-phosphate. L-Glutamine + D-Fructose 6-phosphate <=> L-Glutamate + D-Glucosamine 6-phosphate (R00768, EC 2.6.1.16). Catalysed by glutamine---fructose-6-phosphate transaminase (isomerizing): glmS (MPHASIOC01_005485).
2. D-Glucosamine 6-phosphate <=> alpha-D-Glucosamine 1-phosphate. alpha-D-Glucosamine 1-phosphate <=> D-Glucosamine 6-phosphate (R02060, EC 5.4.2.10). Catalysed by phosphoglucosamine mutase: glmM (MPHASIOC01_003676).
3. alpha-D-Glucosamine 1-phosphate <=> N-Acetyl-alpha-D-glucosamine 1-phosphate. Acetyl-CoA + alpha-D-Glucosamine 1-phosphate <=> CoA + N-Acetyl-alpha-D-glucosamine 1-phosphate (R05332, EC 2.3.1.157). Catalysed by bifunctional UDP-N-acetylglucosamine pyrophosphorylase / glucosamine-1-phosphate N-acetyltransferase: glmU (MPHASIOC01_005484).
4. N-Acetyl-alpha-D-glucosamine 1-phosphate <=> UDP-N-acetyl-alpha-D-glucosamine. UTP + N-Acetyl-alpha-D-glucosamine 1-phosphate <=> Diphosphate + UDP-N-acetyl-alpha-D-glucosamine (R00416, EC 2.7.7.23). Catalysed by bifunctional UDP-N-acetylglucosamine pyrophosphorylase / glucosamine-1-phosphate N-acetyltransferase: glmU.
5. UDP-N-acetyl-alpha-D-glucosamine <=> UDP-N-acetyl-3-(1-carboxyvinyl)-D-glucosamine. Phosphoenolpyruvate + UDP-N-acetyl-alpha-D-glucosamine <=> UDP-N-acetyl-3-(1-carboxyvinyl)-D-glucosamine + Orthophosphate (R00660, EC 2.5.1.7). Catalysed by UDP-N-acetylglucosamine 1-carboxyvinyltransferase: murA (MPHASIOC01_003691).
6. UDP-N-acetyl-3-(1-carboxyvinyl)-D-glucosamine <=> UDP-N-acetylmuramate. UDP-N-acetylmuramate + NAD+ <=> UDP-N-acetyl-3-(1-carboxyvinyl)-D-glucosamine + NADH + H+ (R03191, EC 1.3.1.98). Catalysed by UDP-N-acetylmuramate dehydrogenase: murB (MPHASIOC01_005194). Alternatively: UDP-N-acetylmuramate + NADP+ <=> UDP-N-acetyl-3-(1-carboxyvinyl)-D-glucosamine + NADPH + H+ (R03192, EC 1.3.1.98). Catalysed by UDP-N-acetylmuramate dehydrogenase: murB.

Pyrimidine degradation, uracil => beta-alanine, thymine => 3-aminoisobutanoate (module M00046, complete in this genome):
1. Uracil <=> 5,6-Dihydrouracil. 5,6-Dihydrouracil + NAD+ <=> Uracil + NADH + H+ (R00977, EC 1.3.1.1). Catalysed by dihydropyrimidine dehydrogenase (NAD+) subunit PreT: MPHASIOC01_003135; dihydropyrimidine dehydrogenase (NAD+) subunit PreA: preA (MPHASIOC01_003134).
2. 5,6-Dihydrouracil <=> 3-Ureidopropionate. 5,6-Dihydrouracil + H2O <=> 3-Ureidopropionate (R02269, EC 3.5.2.2). Catalysed by dihydropyrimidinase: hydA (MPHASIOC01_003133).
3. 3-Ureidopropionate <=> beta-Alanine. 3-Ureidopropionate + H2O <=> beta-Alanine + CO2 + Ammonia (R00905, EC 3.5.1.6). Catalysed by beta-ureidopropionase / N-carbamoyl-L-amino-acid hydrolase: MPHASIOC01_003132.
4. New starting compound: Thymine <=> (R)-5,6-Dihydrothymine. (R)-5,6-Dihydrothymine + NAD+ <=> Thymine + NADH + H+ (R11026, EC 1.3.1.1). Catalysed by dihydropyrimidine dehydrogenase (NAD+) subunit PreT: MPHASIOC01_003135; dihydropyrimidine dehydrogenase (NAD+) subunit PreA: preA.
5. (R)-5,6-Dihydrothymine <=> (R)-3-Ureidoisobutyrate. (R)-5,6-Dihydrothymine + H2O <=> (R)-3-Ureidoisobutyrate (R03055, EC 3.5.2.2). Catalysed by dihydropyrimidinase: hydA.
6. (R)-3-Ureidoisobutyrate <=> (R)-3-Amino-2-methylpropanoate. (R)-3-Ureidoisobutyrate + H2O <=> (R)-3-Amino-2-methylpropanoate + CO2 + Ammonia (R04666, EC 3.5.1.6). Catalysed by beta-ureidopropionase / N-carbamoyl-L-amino-acid hydrolase: MPHASIOC01_003132.

De novo pyrimidine biosynthesis, glutamine (+ PRPP) => UMP (module M00051, complete in this genome):
1. L-Glutamine <=> Carbamoyl phosphate. 2 ATP + L-Glutamine + HCO3- + H2O <=> 2 ADP + Orthophosphate + L-Glutamate + Carbamoyl phosphate (R00575, EC 6.3.5.5). Catalysed by carbamoyl-phosphate synthase large subunit: carB (MPHASIOC01_004559); carbamoyl-phosphate synthase small subunit: carA (MPHASIOC01_004560).
2. Carbamoyl phosphate <=> N-Carbamoyl-L-aspartate. Carbamoyl phosphate + L-Aspartate <=> Orthophosphate + N-Carbamoyl-L-aspartate (R01397, EC 2.1.3.2). Catalysed by aspartate carbamoyltransferase catalytic subunit: pyrB (MPHASIOC01_004866); aspartate carbamoyltransferase regulatory subunit: pyrI (MPHASIOC01_004867).
3. N-Carbamoyl-L-aspartate <=> (S)-Dihydroorotate. (S)-Dihydroorotate + H2O <=> N-Carbamoyl-L-aspartate (R01993, EC 3.5.2.3). Catalysed by dihydroorotase: pyrC (MPHASIOC01_000810), MPHASIOC01_004878.
4. (S)-Dihydroorotate <=> Orotate. (S)-Dihydroorotate + Quinone <=> Orotate + Hydroquinone (R01868, EC 1.3.5.2). Catalysed by dihydroorotate dehydrogenase: pyrD (MPHASIOC01_000616).
5. Orotate + 5-Phospho-alpha-D-ribose 1-diphosphate <=> Orotidine 5'-phosphate. Orotidine 5'-phosphate + Diphosphate <=> Orotate + 5-Phospho-alpha-D-ribose 1-diphosphate (R01870, EC 2.4.2.10). Catalysed by orotate phosphoribosyltransferase: pyrE (MPHASIOC01_005401).
6. Orotidine 5'-phosphate <=> UMP. Orotidine 5'-phosphate <=> UMP + CO2 (R00965, EC 4.1.1.23). Catalysed by orotidine-5'-phosphate decarboxylase: pyrF (MPHASIOC01_001372).

Glyoxylate cycle (module M00012, complete in this genome):
1. Acetyl-CoA + Oxaloacetate <=> Citrate. Reaction R00351 (MPHASIOC01_000397, MPHASIOC01_004012), as in step 1 of module M00009.
2. Citrate <=> cis-Aconitate. Reaction R01325 (acnB, acnA), as in step 2 of module M00009.
3. cis-Aconitate <=> Isocitrate. Reaction R01900 (acnB, acnA), as in step 2 of module M00009.
4. Isocitrate <=> Glyoxylate. Isocitrate <=> Succinate + Glyoxylate (R00479, EC 4.1.3.1). Catalysed by isocitrate/methylisocitrate lyase: aceA (MPHASIOC01_005153).
5. Acetyl-CoA + Glyoxylate <=> (S)-Malate. (S)-Malate + CoA <=> Acetyl-CoA + H2O + Glyoxylate (R00472, EC 2.3.3.9). Catalysed by malate synthase: aceB (MPHASIOC01_005154).
6. (S)-Malate <=> Oxaloacetate. Reaction R00342 (mdh), as in step 10 of module M00009.

Trans-cinnamate degradation, trans-cinnamate => acetyl-CoA (module M00545, complete in this genome):
1. trans-Cinnamate <=> cis-3-(3-Carboxyethenyl)-3,5-cyclohexadiene-1,2-diol. Reaction R06783. No gene is listed for this step.
2. cis-3-(3-Carboxyethenyl)-3,5-cyclohexadiene-1,2-diol <=> trans-2,3-Dihydroxycinnamate. Reaction R06785. No gene is listed for this step.
3. From the substrate of step 1: trans-Cinnamate <=> trans-3-Hydroxycinnamate. Reaction R06781. No gene is listed for this step.
4. trans-3-Hydroxycinnamate <=> trans-2,3-Dihydroxycinnamate. trans-3-Hydroxycinnamate + Oxygen + NADH + H+ <=> trans-2,3-Dihydroxycinnamate + H2O + NAD+ (R06787, EC 1.14.13.127). Catalysed by 3-(3-hydroxy-phenyl)propionate hydroxylase: MPHASIOC01_003446.
5. trans-2,3-Dihydroxycinnamate <=> 2-Hydroxy-6-ketononatrienedioate. trans-2,3-Dihydroxycinnamate + Oxygen <=> 2-Hydroxy-6-ketononatrienedioate (R06788, EC 1.13.11.16). Catalysed by 2,3-dihydroxyphenylpropionate 1,2-dioxygenase: mhpB (MPHASIOC01_003445).
6. 2-Hydroxy-6-ketononatrienedioate <=> 2-Hydroxy-2,4-pentadienoate. 2-Hydroxy-6-ketononatrienedioate + H2O <=> 2-Hydroxy-2,4-pentadienoate + Fumarate (R06789, EC 3.7.1.14). Catalysed by 2-hydroxy-6-oxonona-2,4-dienedioate hydrolase: MPHASIOC01_003444.
7. 2-Hydroxy-2,4-pentadienoate <=> 4-Hydroxy-2-oxopentanoate. 2-Hydroxy-2,4-pentadienoate + H2O <=> 4-Hydroxy-2-oxopentanoate (R02601, EC 4.2.1.80). Catalysed by 2-keto-4-pentenoate hydratase: mhpD (MPHASIOC01_003443).
8. 4-Hydroxy-2-oxopentanoate <=> Acetaldehyde. Acetaldehyde + Pyruvate <=> 4-Hydroxy-2-oxopentanoate (R00750, EC 4.1.3.39). Catalysed by 4-hydroxy 2-oxovalerate aldolase: dmpG (MPHASIOC01_003441).
9. Acetaldehyde <=> Acetyl-CoA. Acetaldehyde + CoA + NAD+ <=> Acetyl-CoA + NADH + H+ (R00228, EC 1.2.1.10). Catalysed by acetaldehyde dehydrogenase / alcohol dehydrogenase: adhE (MPHASIOC01_001415); acetaldehyde dehydrogenase: MPHASIOC01_003442.

Und-P-alpha-L-Ara4N biosynthesis, UDP-Glc => UDP-L-Ara4FN => Und-P-alpha-L-Ara4N (module M00761, complete in this genome):
1. UDP-glucose <=> UDP-glucuronate. UDP-glucose + H2O + 2 NAD+ <=> UDP-glucuronate + 2 NADH + 2 H+ (R00286, EC 1.1.1.22). Catalysed by UDPglucose 6-dehydrogenase: MPHASIOC01_001420.
2. UDP-glucuronate <=> UDP-L-Ara4O. UDP-glucuronate + NAD+ <=> UDP-L-Ara4O + CO2 + NADH + H+ (R07658, EC 1.1.1.305). Catalysed by UDP-4-amino-4-deoxy-L-arabinose formyltransferase / UDP-glucuronic acid dehydrogenase (UDP-4-keto-hexauronic acid decarboxylating): arnA (MPHASIOC01_000344).
3. UDP-L-Ara4O <=> UDP-L-Ara4N. UDP-L-Ara4O + L-Glutamate <=> UDP-L-Ara4N + 2-Oxoglutarate (R07659, EC 2.6.1.87). Catalysed by UDP-4-amino-4-deoxy-L-arabinose-oxoglutarate aminotransferase: arnB (MPHASIOC01_000342).
4. UDP-L-Ara4N <=> UDP-L-Ara4FN. 10-Formyltetrahydrofolate + UDP-L-Ara4N <=> Tetrahydrofolate + UDP-L-Ara4FN (R07660, EC 2.1.2.13). Catalysed by UDP-4-amino-4-deoxy-L-arabinose formyltransferase / UDP-glucuronic acid dehydrogenase (UDP-4-keto-hexauronic acid decarboxylating): arnA.
5. UDP-L-Ara4FN <=> Undecaprenyl phosphate alpha-L-Ara4FN. UDP-L-Ara4FN + di-trans,poly-cis-Undecaprenyl phosphate <=> Undecaprenyl phosphate alpha-L-Ara4FN + UDP (R07661, EC 2.4.2.53). Catalysed by undecaprenyl-phosphate 4-deoxy-4-formamido-L-arabinose transferase: arnC (MPHASIOC01_000343).
6. Undecaprenyl phosphate alpha-L-Ara4FN <=> Undecaprenyl phosphate alpha-L-Ara4N. Undecaprenyl phosphate alpha-L-Ara4FN + H2O <=> Undecaprenyl phosphate alpha-L-Ara4N + Formate (R07662, EC 3.5.1.-). Catalysed by undecaprenyl phosphate-alpha-L-ara4FN deformylase: arnD (MPHASIOC01_000345).

Pyrimidine deoxyribonucleotide biosynthesis, UDP => dTTP (module M00938, complete in this genome):
1. UDP <=> dUDP. Reaction R02018 (nrdA, nrdE, nrdB, nrdF), as in step 7 of module M00053.
2. dUDP <=> dUTP. Reaction R02331 (ndk), as in step 8 of module M00053.
3. dUTP <=> dUMP. dUTP + H2O <=> dUMP + Diphosphate (R02100, EC 3.6.1.23). Catalysed by dUTP diphosphatase: dut (MPHASIOC01_005399).
4. dUMP <=> dTMP. dUMP + 5,10-Methylenetetrahydrofolate <=> Dihydrofolate + dTMP (R02101, EC 2.1.1.45). Catalysed by thymidylate synthase: thyA (MPHASIOC01_003233).
5. dTMP <=> dTDP. ATP + dTMP <=> ADP + dTDP (R02094, EC 2.7.4.9). Catalysed by dTMP kinase: tmk (MPHASIOC01_000846).
6. dTDP <=> dTTP. ATP + dTDP <=> ADP + dTTP (R02093, EC 2.7.4.6). Catalysed by nucleoside-diphosphate kinase: ndk.

Adenine ribonucleotide degradation, AMP => Urate (module M00958, complete in this genome):
1. AMP <=> IMP. Reaction R00181. No gene is listed for this step.
2. IMP <=> Inosine. IMP + H2O <=> Inosine + Orthophosphate (R01126, EC 3.1.3.5, 3.1.3.-). Catalysed by 5'-nucleotidase: MPHASIOC01_003914; 5'/3'-nucleotidase: surE (MPHASIOC01_003176); GMP/IMP 5'-nucleotidase: yrfG (MPHASIOC01_003845).
3. From the substrate of step 1: AMP <=> Adenosine. AMP + H2O <=> Adenosine + Orthophosphate (R00183, EC 3.1.3.5). Catalysed by 5'-nucleotidase: MPHASIOC01_003914; 5'/3'-nucleotidase: surE.
4. Adenosine <=> Inosine. Adenosine + H2O <=> Inosine + Ammonia (R01560, EC 3.5.4.4). Catalysed by adenosine deaminase: add (MPHASIOC01_001117); purine-nucleoside/S-methyl-5'-thioadenosine phosphorylase / adenosine deaminase: yfiH.
5. Inosine <=> Hypoxanthine. Inosine + Orthophosphate <=> Hypoxanthine + alpha-D-Ribose 1-phosphate (R01863, EC 2.4.2.1). Catalysed by purine-nucleoside phosphorylase: deoD (MPHASIOC01_004597); purine-nucleoside/S-methyl-5'-thioadenosine phosphorylase / adenosine deaminase: yfiH; purine/pyrimidine-nucleoside phosphorylase: ppnP (MPHASIOC01_004198).
6. Hypoxanthine <=> Xanthine. Hypoxanthine + NAD+ + H2O <=> Xanthine + NADH + H+ (R01768, EC 1.17.1.4). Catalysed by xanthine dehydrogenase small subunit: xdhA (MPHASIOC01_001157); xanthine dehydrogenase large subunit: xdhB (MPHASIOC01_001158).
7. Xanthine <=> Urate. Xanthine + NAD+ + H2O <=> Urate + NADH + H+ (R02103, EC 1.17.1.4). Catalysed by xanthine dehydrogenase small subunit: xdhA; xanthine dehydrogenase large subunit: xdhB.

Ornithine biosynthesis, glutamate => ornithine (module M00028, complete in this genome):
1. L-Glutamate <=> N-Acetyl-L-glutamate. Acetyl-CoA + L-Glutamate <=> CoA + N-Acetyl-L-glutamate (R00259, EC 2.3.1.1). Catalysed by amino-acid N-acetyltransferase: argA (MPHASIOC01_003224).
2. N-Acetyl-L-glutamate <=> N-Acetyl-L-glutamate 5-phosphate. ATP + N-Acetyl-L-glutamate <=> ADP + N-Acetyl-L-glutamate 5-phosphate (R02649, EC 2.7.2.8). Catalysed by acetylglutamate kinase: argB (MPHASIOC01_005294).
3. N-Acetyl-L-glutamate 5-phosphate <=> N-Acetyl-L-glutamate 5-semialdehyde. N-Acetyl-L-glutamate 5-semialdehyde + Orthophosphate + NADP+ <=> N-Acetyl-L-glutamate 5-phosphate + NADPH + H+ (R03443, EC 1.2.1.38). Catalysed by N-acetyl-gamma-glutamyl-phosphate reductase: argC (MPHASIOC01_005295).
4. N-Acetyl-L-glutamate 5-semialdehyde <=> N-Acetylornithine. N-Acetylornithine + 2-Oxoglutarate <=> N-Acetyl-L-glutamate 5-semialdehyde + L-Glutamate (R02283, EC 2.6.1.11). Catalysed by acetylornithine/N-succinyldiaminopimelate aminotransferase: MPHASIOC01_003825.
5. N-Acetylornithine <=> L-Ornithine. N-Acetylornithine + H2O <=> Acetate + L-Ornithine (R00669, EC 3.5.1.16). Catalysed by acetylornithine deacetylase: argE (MPHASIOC01_005296).

Guanine ribonucleotide biosynthesis, IMP => GDP,GTP (module M00050, complete in this genome):
1. IMP <=> Xanthosine 5'-phosphate. IMP + NAD+ + H2O <=> Xanthosine 5'-phosphate + NADH + H+ (R01130, EC 1.1.1.205). Catalysed by IMP dehydrogenase: guaB (MPHASIOC01_002805).
2. Xanthosine 5'-phosphate <=> GMP. ATP + Xanthosine 5'-phosphate + Ammonia <=> AMP + Diphosphate + GMP (R01230, EC 6.3.5.2). Catalysed by GMP synthase (glutamine-hydrolysing): guaA (MPHASIOC01_002804). Alternatively: ATP + Xanthosine 5'-phosphate + L-Glutamine + H2O <=> AMP + Diphosphate + GMP + L-Glutamate (R01231, EC 6.3.5.2). Catalysed by GMP synthase (glutamine-hydrolysing): guaA.
3. GMP <=> GDP. ATP + GMP <=> ADP + GDP (R00332, EC 2.7.4.8). Catalysed by guanylate kinase: gmk (MPHASIOC01_005429).
4. GDP <=> GTP. ATP + GDP <=> ADP + GTP (R00330, EC 2.7.4.6). Catalysed by nucleoside-diphosphate kinase: ndk.

Pyrimidine ribonucleotide biosynthesis, UMP => UDP/UTP,CDP/CTP (module M00052, complete in this genome):
1. UMP <=> UDP. ATP + UMP <=> ADP + UDP (R00158, EC 2.7.4.22). Catalysed by uridylate kinase: pyrH (MPHASIOC01_004447).
2. UDP <=> UTP. ATP + UDP <=> ADP + UTP (R00156, EC 2.7.4.6). Catalysed by nucleoside-diphosphate kinase: ndk.
3. UTP <=> CTP. ATP + UTP + Ammonia <=> ADP + Orthophosphate + CTP (R00571, EC 6.3.4.2). Catalysed by CTP synthase: pyrG (MPHASIOC01_003197). Alternatively: ATP + UTP + L-Glutamine + H2O <=> ADP + Orthophosphate + CTP + L-Glutamate (R00573, EC 6.3.4.2). Catalysed by CTP synthase: pyrG.
4. CTP <=> CDP. ATP + CDP <=> ADP + CTP (R00570, EC 2.7.4.6). Catalysed by nucleoside-diphosphate kinase: ndk.

Glucuronate degradation, glucuronate => pyruvate + glyceraldehyde-3P (module M00061, complete in this genome):
1. D-Glucuronate <=> D-Fructuronate (R01482, EC 5.3.1.12). Catalysed by glucuronate isomerase: uxaC (MPHASIOC01_003624).
2. D-Fructuronate <=> D-Mannonate. D-Mannonate + NAD+ <=> D-Fructuronate + NADH + H+ (R02454, EC 1.1.1.57). Catalysed by fructuronate reductase: MPHASIOC01_001153.
3. D-Mannonate <=> 2-Dehydro-3-deoxy-D-gluconate. D-Mannonate <=> 2-Dehydro-3-deoxy-D-gluconate + H2O (R05606, EC 4.2.1.8). Catalysed by mannonate dehydratase: uxuA (MPHASIOC01_002098), uxuA (MPHASIOC01_002485).
4. 2-Dehydro-3-deoxy-D-gluconate <=> 2-Dehydro-3-deoxy-6-phospho-D-gluconate. ATP + 2-Dehydro-3-deoxy-D-gluconate <=> ADP + 2-Dehydro-3-deoxy-6-phospho-D-gluconate (R01541, EC 2.7.1.45). Catalysed by 2-dehydro-3-deoxygluconokinase: MPHASIOC01_000257, MPHASIOC01_000295.
5. 2-Dehydro-3-deoxy-6-phospho-D-gluconate <=> Pyruvate + D-Glyceraldehyde 3-phosphate. 2-Dehydro-3-deoxy-6-phospho-D-gluconate <=> D-Glyceraldehyde 3-phosphate + Pyruvate (R05605, EC 4.1.2.14). Catalysed by 2-dehydro-3-deoxyphosphogluconate aldolase / (4S)-4-hydroxy-2-oxoglutarate aldolase: MPHASIOC01_001535.

ADP-LDmanHep biosynthesis, sedoheptulose-7P => ADP-LDmanHep (module M00064, complete in this genome):
1. Sedoheptulose 7-phosphate <=> D-glycero-beta-D-manno-Heptose 7-phosphate (R05645, EC 5.3.1.28). Catalysed by D-sedoheptulose 7-phosphate isomerase: lpcA (MPHASIOC01_004388).
2. D-glycero-beta-D-manno-Heptose 7-phosphate <=> D-glycero-beta-D-manno-Heptose 1,7-bisphosphate. ATP + D-glycero-beta-D-manno-Heptose 7-phosphate <=> ADP + D-glycero-beta-D-manno-Heptose 1,7-bisphosphate (R05646, EC 2.7.1.167). Catalysed by D-beta-D-heptose 7-phosphate kinase / D-beta-D-heptose 1-phosphate adenosyltransferase: hldE (MPHASIOC01_003519).
3. D-glycero-beta-D-manno-Heptose 1,7-bisphosphate <=> D-glycero-beta-D-manno-Heptose 1-phosphate. D-glycero-beta-D-manno-Heptose 1,7-bisphosphate + H2O <=> D-glycero-beta-D-manno-Heptose 1-phosphate + Orthophosphate (R05647, EC 3.1.3.82). Catalysed by D-glycero-D-manno-heptose 1,7-bisphosphate phosphatase: gmhB (MPHASIOC01_004418).
4. D-glycero-beta-D-manno-Heptose 1-phosphate <=> ADP-D-glycero-beta-D-manno-heptose. ATP + D-glycero-beta-D-manno-Heptose 1-phosphate <=> Diphosphate + ADP-D-glycero-beta-D-manno-heptose (R05644, EC 2.7.7.70). Catalysed by D-beta-D-heptose 7-phosphate kinase / D-beta-D-heptose 1-phosphate adenosyltransferase: hldE.
5. ADP-D-glycero-beta-D-manno-heptose <=> ADP-L-glycero-beta-D-manno-heptose (R05176, EC 5.1.3.20). Catalysed by ADP-L-glycero-D-manno-heptose 6-epimerase: rfaD (MPHASIOC01_005380).

Histidine degradation, histidine => N-formiminoglutamate => glutamate (module M00045, complete in this genome):
1. L-Histidine <=> Urocanate. L-Histidine <=> Urocanate + Ammonia (R01168, EC 4.3.1.3). Catalysed by histidine ammonia-lyase: hutH (MPHASIOC01_002230), hutH (MPHASIOC01_002379).
2. Urocanate <=> 4-Imidazolone-5-propanoate. 4-Imidazolone-5-propanoate <=> Urocanate + H2O (R02914, EC 4.2.1.49). Catalysed by urocanate hydratase: MPHASIOC01_002240.
3. 4-Imidazolone-5-propanoate <=> N-Formimino-L-glutamate. 4-Imidazolone-5-propanoate + H2O <=> N-Formimino-L-glutamate (R02288, EC 3.5.2.7). Catalysed by imidazolonepropionase: hutI (MPHASIOC01_002236).
4. N-Formimino-L-glutamate <=> N-Formyl-L-glutamate. N-Formimino-L-glutamate + H2O <=> N-Formyl-L-glutamate + Ammonia (R02286, EC 3.5.3.13). Catalysed by formimidoylglutamate deiminase: MPHASIOC01_002237.
5. N-Formyl-L-glutamate <=> L-Glutamate. N-Formyl-L-glutamate + H2O <=> Formate + L-Glutamate (R00525, EC 3.5.1.68). Catalysed by N-formylglutamate deformylase: hutG (MPHASIOC01_002235).

NAD biosynthesis, aspartate => quinolinate => NAD (module M00115, complete in this genome):
1. L-Aspartate <=> Iminoaspartate. L-Aspartate + Oxygen <=> Iminoaspartate + Hydrogen peroxide (R00481, EC 1.4.3.16). Catalysed by L-aspartate oxidase: nadB (MPHASIOC01_002858).
2. Iminoaspartate <=> Quinolinate. Quinolinate + 2 H2O + Orthophosphate <=> Iminoaspartate + Glycerone phosphate (R04292, EC 2.5.1.72). Catalysed by quinolinate synthase: nadA (MPHASIOC01_000422).
3. Quinolinate <=> Nicotinate D-ribonucleotide. Nicotinate D-ribonucleotide + Diphosphate + CO2 <=> Quinolinate + 5-Phospho-alpha-D-ribose 1-diphosphate (R03348, EC 2.4.2.19). Catalysed by nicotinate-nucleotide pyrophosphorylase (carboxylating): nadC (MPHASIOC01_004499).
4. Nicotinate D-ribonucleotide <=> Deamino-NAD+. ATP + Nicotinate D-ribonucleotide <=> Diphosphate + Deamino-NAD+ (R03005, EC 2.7.7.1, 2.7.7.18). Catalysed by nicotinate-nucleotide adenylyltransferase: nadD (MPHASIOC01_003938); HTH-type transcriptional regulator, transcriptional repressor of NAD biosynthesis genes: nadR (MPHASIOC01_004593).
5. Deamino-NAD+ <=> NAD+. ATP + Deamino-NAD+ + Ammonia <=> AMP + Diphosphate + NAD+ (R00189, EC 6.3.1.5). Catalysed by NAD+ synthase: nadE (MPHASIOC01_001016).

Pantothenate biosynthesis, valine/L-aspartate => pantothenate (module M00119, complete in this genome):
1. L-Valine <=> 3-Methyl-2-oxobutanoic acid. Reaction R01214 (ilvE), as in step 5 of module M00019.
2. 3-Methyl-2-oxobutanoic acid <=> 2-Dehydropantoate. 5,10-Methylenetetrahydrofolate + 3-Methyl-2-oxobutanoic acid + H2O <=> Tetrahydrofolate + 2-Dehydropantoate (R01226, EC 2.1.2.11). Catalysed by 3-methyl-2-oxobutanoate hydroxymethyltransferase: panB (MPHASIOC01_004474).
3. 2-Dehydropantoate <=> (R)-Pantoate. (R)-Pantoate + NADP+ <=> 2-Dehydropantoate + NADPH + H+ (R02472, EC 1.1.1.169). Catalysed by 2-dehydropantoate 2-reductase: MPHASIOC01_001693, panE (MPHASIOC01_002119), panE (MPHASIOC01_004185), MPHASIOC01_004342.
4. New starting compound: L-Aspartate <=> beta-Alanine. L-Aspartate <=> beta-Alanine + CO2 (R00489, EC 4.1.1.11). Catalysed by aspartate 1-decarboxylase: panD (MPHASIOC01_004476).
5. (R)-Pantoate + beta-Alanine <=> Pantothenate. ATP + (R)-Pantoate + beta-Alanine <=> AMP + Diphosphate + Pantothenate (R02473, EC 6.3.2.1). Catalysed by pantoate--beta-alanine ligase: panC (MPHASIOC01_004475).

Coenzyme A biosynthesis, pantothenate => CoA (module M00120, complete in this genome):
1. Pantothenate <=> D-4'-Phosphopantothenate. ATP + Pantothenate <=> ADP + D-4'-Phosphopantothenate (R03018, EC 2.7.1.33). Catalysed by type I pantothenate kinase: coaA (MPHASIOC01_005192).
2. D-4'-Phosphopantothenate <=> (R)-4'-Phosphopantothenoyl-L-cysteine. CTP + D-4'-Phosphopantothenate + L-Cysteine <=> CMP + Diphosphate + (R)-4'-Phosphopantothenoyl-L-cysteine (R04231, EC 6.3.2.5). Catalysed by phosphopantothenoylcysteine decarboxylase / phosphopantothenate---cysteine ligase: coaBC (MPHASIOC01_005398).
3. (R)-4'-Phosphopantothenoyl-L-cysteine <=> Pantetheine 4'-phosphate. (R)-4'-Phosphopantothenoyl-L-cysteine <=> Pantetheine 4'-phosphate + CO2 (R03269, EC 4.1.1.36). Catalysed by phosphopantothenoylcysteine decarboxylase / phosphopantothenate---cysteine ligase: coaBC.
4. Pantetheine 4'-phosphate <=> Dephospho-CoA. ATP + Pantetheine 4'-phosphate <=> Diphosphate + Dephospho-CoA (R03035, EC 2.7.7.3). Catalysed by pantetheine-phosphate adenylyltransferase: coaD (MPHASIOC01_005393).
5. Dephospho-CoA <=> CoA. ATP + Dephospho-CoA <=> ADP + CoA (R00130, EC 2.7.1.24). Catalysed by dephospho-CoA kinase: coaE (MPHASIOC01_004504).

Biotin biosynthesis, pimeloyl-ACP/CoA => biotin (module M00123, complete in this genome):
1. Pimeloyl-[acyl-carrier protein] <=> 8-Amino-7-oxononanoate. Pimeloyl-[acyl-carrier protein] + L-Alanine <=> 8-Amino-7-oxononanoate + Acyl-carrier protein + CO2 (R10124, EC 2.3.1.47). Catalysed by 8-amino-7-oxononanoate synthase: bioF (MPHASIOC01_000484).
2. New starting compound: Pimeloyl-CoA <=> 8-Amino-7-oxononanoate. Pimeloyl-CoA + L-Alanine <=> 8-Amino-7-oxononanoate + CoA + CO2 (R03210, EC 2.3.1.47). Catalysed by 8-amino-7-oxononanoate synthase: bioF.
3. 8-Amino-7-oxononanoate <=> 7,8-Diaminononanoate. S-Adenosyl-L-methionine + 8-Amino-7-oxononanoate <=> S-Adenosyl-4-methylthio-2-oxobutanoate + 7,8-Diaminononanoate (R03231, EC 2.6.1.62). Catalysed by adenosylmethionine---8-amino-7-oxononanoate aminotransferase: bioA (MPHASIOC01_000482).
4. 7,8-Diaminononanoate <=> Dethiobiotin. ATP + 7,8-Diaminononanoate + CO2 <=> ADP + Orthophosphate + Dethiobiotin (R03182, EC 6.3.3.3). Catalysed by dethiobiotin synthetase: bioD (MPHASIOC01_000486), bioD (MPHASIOC01_001144).
5. Dethiobiotin <=> Biotin. Dethiobiotin + Sulfur donor + 2 S-Adenosyl-L-methionine + 2 e- + 2 H+ <=> Biotin + 2 L-Methionine + 2 5'-Deoxyadenosine (R01078, EC 2.8.1.6). Catalysed by biotin synthase: bioB (MPHASIOC01_000483).

Ascorbate degradation, ascorbate => D-xylulose-5P (module M00550, complete in this genome):
1. Ascorbate <=> L-Ascorbate 6-phosphate. Protein N(pi)-phospho-L-histidine + Ascorbate <=> Protein histidine + L-Ascorbate 6-phosphate (R07671, EC 2.7.1.194). Catalysed by ascorbate PTS system EIIA or EIIAB component: MPHASIOC01_002625, MPHASIOC01_004072, MPHASIOC01_004783; ascorbate PTS system EIIB component: MPHASIOC01_002624, MPHASIOC01_004071, MPHASIOC01_004788; ascorbate PTS system EIIC component: MPHASIOC01_002623, MPHASIOC01_004787.
2. L-Ascorbate 6-phosphate <=> 3-Dehydro-L-gulonate 6-phosphate. L-Ascorbate 6-phosphate + H2O <=> 3-Dehydro-L-gulonate 6-phosphate (R07677, EC 3.1.1.-). Catalysed by L-ascorbate 6-phosphate lactonase: ulaG (MPHASIOC01_004070).
3. 3-Dehydro-L-gulonate 6-phosphate <=> L-Xylulose 5-phosphate. 3-Dehydro-L-gulonate 6-phosphate + H+ <=> L-Xylulose 5-phosphate + CO2 (R07125, EC 4.1.1.85). Catalysed by 3-dehydro-L-gulonate-6-phosphate decarboxylase: ulaD (MPHASIOC01_000122), MPHASIOC01_004074.
4. L-Xylulose 5-phosphate <=> L-Ribulose 5-phosphate. L-Ribulose 5-phosphate <=> L-Xylulose 5-phosphate (R03244, EC 5.1.3.22). Catalysed by L-ribulose-5-phosphate 3-epimerase: MPHASIOC01_000121, MPHASIOC01_004068.
5. L-Ribulose 5-phosphate <=> D-Xylulose 5-phosphate (R05850, EC 5.1.3.4). Catalysed by L-ribulose-5-phosphate 4-epimerase: araD (MPHASIOC01_000120), MPHASIOC01_004073, araD (MPHASIOC01_004544).

Galacturonate degradation, bacteria, galacturonate => pyruvate + glyceraldehyde-3P (module M00631, complete in this genome):
1. D-Galacturonate <=> D-Tagaturonate (R01983, EC 5.3.1.12). Catalysed by glucuronate isomerase: uxaC.
2. D-Tagaturonate <=> D-Altronate. D-Altronate + NAD+ <=> D-Tagaturonate + NADH + H+ (R02555, EC 1.1.1.58). Catalysed by tagaturonate reductase: MPHASIOC01_001204.
3. D-Altronate <=> 2-Dehydro-3-deoxy-D-gluconate. D-Altronate <=> 2-Dehydro-3-deoxy-D-gluconate + H2O (R01540, EC 4.2.1.7). Catalysed by altronate hydrolase: MPHASIOC01_003623; altronate dehydratase small subunit: MPHASIOC01_004624; altronate dehydratase large subunit: MPHASIOC01_004623.
4. 2-Dehydro-3-deoxy-D-gluconate <=> 2-Dehydro-3-deoxy-6-phospho-D-gluconate. Reaction R01541 (MPHASIOC01_000257, MPHASIOC01_000295), as in step 4 of module M00061.
5. 2-Dehydro-3-deoxy-6-phospho-D-gluconate <=> Pyruvate + D-Glyceraldehyde 3-phosphate. Reaction R05605 (MPHASIOC01_001535), as in step 5 of module M00061.

Arginine succinyltransferase pathway, arginine => glutamate (module M00879, complete in this genome):
1. L-Arginine <=> N2-Succinyl-L-arginine. Succinyl-CoA + L-Arginine <=> CoA + N2-Succinyl-L-arginine (R00832, EC 2.3.1.109). Catalysed by arginine N-succinyltransferase: astA (MPHASIOC01_001008).
2. N2-Succinyl-L-arginine <=> N2-Succinyl-L-ornithine. N2-Succinyl-L-arginine + 2 H2O <=> N2-Succinyl-L-ornithine + CO2 + 2 Ammonia (R04189, EC 3.5.3.23). Catalysed by succinylarginine dihydrolase: astB (MPHASIOC01_001010).
3. N2-Succinyl-L-ornithine <=> N-Succinyl-L-glutamate 5-semialdehyde. N2-Succinyl-L-ornithine + 2-Oxoglutarate <=> N-Succinyl-L-glutamate 5-semialdehyde + L-Glutamate (R04217, EC 2.6.1.81). Catalysed by succinylornithine aminotransferase: MPHASIOC01_001007.
4. N-Succinyl-L-glutamate 5-semialdehyde <=> N-Succinyl-L-glutamate. N-Succinyl-L-glutamate 5-semialdehyde + NAD+ + H2O <=> N-Succinyl-L-glutamate + NADH + H+ (R05049, EC 1.2.1.71). Catalysed by succinylglutamic semialdehyde dehydrogenase: astD (MPHASIOC01_001009).
5. N-Succinyl-L-glutamate <=> L-Glutamate. N-Succinyl-L-glutamate + H2O <=> L-Glutamate + Succinate (R00411, EC 3.5.1.96). Catalysed by succinylglutamate desuccinylase: astE (MPHASIOC01_001011).

Molybdenum cofactor biosynthesis, GTP => molybdenum cofactor (module M00880, complete in this genome):
1. GTP <=> (8S)-3',8-Cyclo-7,8-dihydroguanosine 5'-triphosphate. GTP + S-Adenosyl-L-methionine + Reduced acceptor <=> (8S)-3',8-Cyclo-7,8-dihydroguanosine 5'-triphosphate + 5'-Deoxyadenosine + L-Methionine + Acceptor (R09394, EC 4.1.99.22). Catalysed by GTP 3',8-cyclase: moaA (MPHASIOC01_000490).
2. (8S)-3',8-Cyclo-7,8-dihydroguanosine 5'-triphosphate <=> Precursor Z. (8S)-3',8-Cyclo-7,8-dihydroguanosine 5'-triphosphate + H2O <=> Precursor Z + Diphosphate (R11372, EC 4.6.1.17). Catalysed by cyclic pyranopterin monophosphate synthase: moaC (MPHASIOC01_000492).
3. Precursor Z <=> Molybdopterin. Precursor Z + 2 Thiocarboxy-[sulfur-carrier protein] <=> Molybdopterin + 2 Sulfur-carrier protein (R09395, EC 2.8.1.12). Catalysed by molybdopterin synthase catalytic subunit: moaE (MPHASIOC01_000494).
4. Molybdopterin <=> Adenylated molybdopterin. ATP + Molybdopterin <=> Diphosphate + Adenylated molybdopterin (R09726, EC 2.7.7.75). Catalysed by molybdopterin adenylyltransferase: moaB (MPHASIOC01_000491); molybdopterin adenylyltransferase: mog (MPHASIOC01_004575).
5. Adenylated molybdopterin <=> Molybdoenzyme molybdenum cofactor. Adenylated molybdopterin + Molybdate <=> Molybdoenzyme molybdenum cofactor + AMP + H2O (R09735, EC 2.10.1.1). Catalysed by molybdopterin molybdotransferase: moeA (MPHASIOC01_000525).

Pyrimidine degradation, uracil => 3-hydroxypropanoate (module M00939, complete in this genome):
1. Uracil <=> (Z)-3-Ureidoacrylate peracid. Uracil + Reduced FMN + Oxygen <=> (Z)-3-Ureidoacrylate peracid + FMN (R09936, EC 1.14.99.46). Catalysed by pyrimidine oxygenase: rutA (MPHASIOC01_000659); flavin reductase: rutF (MPHASIOC01_000654).
2. (Z)-3-Ureidoacrylate peracid <=> (Z)-3-Peroxyaminoacrylate. (Z)-3-Ureidoacrylate peracid + H2O <=> (Z)-3-Peroxyaminoacrylate + Carbamate (R09947, EC 3.5.1.110). Catalysed by ureidoacrylate peracid hydrolase: rutB (MPHASIOC01_000658).
3. (Z)-3-Peroxyaminoacrylate <=> Aminoacrylate (R09982). Catalysed by aminoacrylate peracid reductase: rutC (MPHASIOC01_000657).
4. Aminoacrylate <=> 3-Oxopropanoate. Aminoacrylate + H2O <=> 3-Oxopropanoate + Ammonia (R09983, EC 3.5.1.-). Catalysed by aminoacrylate hydrolase: rutD (MPHASIOC01_000656).
5. 3-Oxopropanoate <=> 3-Hydroxypropanoate. 3-Hydroxypropanoate + NADP+ <=> 3-Oxopropanoate + NADPH + H+ (R09289, EC 1.1.1.-). Catalysed by 3-hydroxypropanoate dehydrogenase: MPHASIOC01_000655; 3-hydroxy acid dehydrogenase / malonic semialdehyde reductase: ydfG (MPHASIOC01_001155).

CDP-Abe biosynthesis, Glc-1P => CDP-Abe (module M01030, complete in this genome):
1. D-Glucose 1-phosphate <=> CDP-glucose. CTP + D-Glucose 1-phosphate <=> Diphosphate + CDP-glucose (R00956, EC 2.7.7.33). Catalysed by glucose-1-phosphate cytidylyltransferase: rfbF (MPHASIOC01_002285).
2. CDP-glucose <=> CDP-4-dehydro-6-deoxy-D-glucose. CDP-glucose <=> CDP-4-dehydro-6-deoxy-D-glucose + H2O (R02426, EC 4.2.1.45). Catalysed by CDP-glucose 4,6-dehydratase: rfbG (MPHASIOC01_002284).
